One subsystem of GCA_009680455.1 (dienerlab/2026_strain_course), a genome-scale metabolic model of an organism or community that the file does not name: 6 reactions and 4 genes.

reaction | equation | compartment | EC | gene rule | PMID
D-Ribose 1,5-phosphomutase | Ribose 1-phosphate <-> ribose-5-phosphate | cytosol | 5.4.2.2 | WKRD01000005_1_251 or WKRD01000006_1_123 | -
butanal:NAD+ oxidoreductase (CoA-acylating) | NAD + CoA + Butanal <-> H+ + NADH + Butyryl-CoA | cytosol | 1.2.1.10 | WKRD01000002_1_371 | -
2-Deoxy-D-ribose 1-phosphate 1,5-phosphomutase | deoxyribose-1-phosphate <-> deoxyribose-5-phosphate | cytosol | 5.4.2.7 | WKRD01000005_1_251 | -
2-deoxy-D-ribose-5-phosphate acetaldehyde-lyase (D-glyceraldehyde-3-phosphate-forming) | deoxyribose-5-phosphate <-> Acetaldehyde + Glyceraldehyde3-phosphate | cytosol | 4.1.2.4 | WKRD01000012_1_21 | -
acetaldehyde:NAD+ oxidoreductase (CoA-acetylating) | NAD + CoA + Acetaldehyde <-> H+ + NADH + Acetyl-CoA | cytosol | 1.2.1.10 | WKRD01000002_1_371 | -
D-Ribose 1,5-phosphomutase | Ribose 1-phosphate <-> alpha-D-Ribose 5-phosphate | cytosol | 5.4.2.2 | WKRD01000005_1_251 or WKRD01000006_1_123 | -

Subsystem: 2'-deoxy-alpha-D-ribose 1-phosphate degradation